Glycolysis / Gluconeogenesis in an organism or community that the file does not name
Subsystem of SRR9205538.asm1 (Gibbons-Lab/2021_microbiome_course_data), a genome-scale metabolic model of an organism or community that the file does not name. It holds 29 reactions and 36 genes.
The model file names no subsystems; reactions are grouped by the subsystem or pathway that their identifiers have in BiGG, VMH, KEGG or MetaCyc, so a group may be only a fragment of its pathway.

1. Alcohol dehydrogenase (ethanol, NADP), EC 1.1.1.1, 1.1.1.184, 1.1.1.2, 1.1.1.21, 1.1.1.71
   Ethanol + NADP+ ⇌ Acetaldehyde + H+ + NADPH  (cytosol)
   Genes: k141_35_87

2. Enolase, EC 4.2.1.11
   D-Glycerate 2-phosphate ⇌ H2O + Phosphoenolpyruvate  (cytosol)
   Genes: k141_57_382

3. Pyruvate kinase, EC 2.7.1.40
   ADP + H+ + Phosphoenolpyruvate → ATP + Pyruvate  (cytosol)
   Genes: k141_12_57 or k141_18_22

4. L-lactate dehydrogenase, EC 1.1.1.27
   L-Lactate + NAD+ ⇌ H+ + NADH + Pyruvate  (cytosol)
   Genes: k141_57_403

5. Pyruvate dehydrogenase, EC 1.2.1.51, 1.2.4.1, 1.8.1.4, 2.3.1.12
   CoA + NAD+ + Pyruvate → Acetyl-CoA + CO2 + NADH  (cytosol)
   Genes: k141_11_1 or k141_63_171

6. Pyruvate-ferredoxin oxidoreductase, EC 1.2.7.1, 1.2.7.11
   CoA + 2 Oxidized ferredoxin + Pyruvate → Acetyl-CoA + CO2 + 2 Reduced ferredoxin + H+  (cytosol)
   Genes: k141_12_28 or (k141_12_28 and k141_63_153 and k141_63_154 and k141_63_155)

7. Phosphoenolpyruvate synthase, EC 2.7.9.2
   ATP + H2O + Pyruvate → AMP + 2 H+ + Phosphoenolpyruvate + Phosphate  (cytosol)
   Genes: k141_61_62

8. Glucose-1-phosphatase, EC 3.1.3.10
   D-Glucose 1-phosphate + H2O → D-Glucose + Phosphate  (cytosol)
   Genes: k141_27_20

9. Aldose 1-epimerase (glucose)
   D-Glucose (glc__bD_c) ⇌ D-Glucose (glc__D_c)  (cytosol)
   Genes: k141_2_22

10. Hexokinase (D-glucose:ATP), EC 2.7.1.1, 2.7.1.2
   ATP + D-Glucose → ADP + D-Glucose 6-phosphate + H+  (cytosol)
   Genes: k141_49_62 or k141_57_118

11. Glucose-6-phosphate phosphatase, EC 3.1.3.58, 3.1.3.9
   D-Glucose 6-phosphate + H2O → D-Glucose + Phosphate  (cytosol)
   Genes: k141_27_20

12. Glucose-6-phosphate isomerase, EC 5.3.1.9
   D-Glucose 6-phosphate ⇌ D-Fructose 6-phosphate  (cytosol)
   Genes: k141_35_221

13. Fructose 6-phosphate aldolase, EC 4.1.2
   D-Fructose 6-phosphate ⇌ Dihydroxyacetone + Glyceraldehyde 3-phosphate  (cytosol)
   Genes: k141_50_1

14. Fructose-bisphosphate aldolase, EC 4.1.2.13
   D-Fructose 1,6-bisphosphate ⇌ Dihydroxyacetone phosphate + Glyceraldehyde 3-phosphate  (cytosol)
   Genes: k141_57_293 or k141_63_117

15. Triose-phosphate isomerase, EC 5.3.1.1
   Dihydroxyacetone phosphate ⇌ Glyceraldehyde 3-phosphate  (cytosol)
   Genes: k141_60_396 or k141_60_79

16. Glyceraldehyde-3-phosphate dehydrogenase, EC 1.2.1.12, 1.2.1.59
   Glyceraldehyde 3-phosphate + NAD+ + Phosphate ⇌ 3-Phospho-D-glyceroyl phosphate + H+ + NADH  (cytosol)
   Genes: k141_10_29

17. Phosphoglycerate kinase, EC 2.7.2.3
   3-Phospho-D-glycerate + ATP ⇌ 3-Phospho-D-glyceroyl phosphate + ADP  (cytosol)
   Genes: k141_60_79

18. Glucose 6 phosphate isomerase, EC 5.3.1.9
   Beta D glucose 6 phosphate ⇌ D-Fructose 6-phosphate  (cytosol)
   Genes: k141_35_221

19. Phosphofructokinase, EC 2.7.1.11
   ATP + D-Fructose 6-phosphate → ADP + D-Fructose 1,6-bisphosphate + H+  (cytosol)
   Genes: k141_27_144 or k141_35_118 or (k141_27_144 and k141_35_118)

20. Fructose-bisphosphatase, EC 3.1.3.11
   D-Fructose 1,6-bisphosphate + H2O → D-Fructose 6-phosphate + Phosphate  (cytosol)
   Genes: k141_12_34

21. Glucose-6-phosphateisomerase,glycosome
   Alpha-D-glucose 6 phosphate ⇌ D-Fructose 6-phosphate  (cytosol)
   Genes: k141_35_221

22. Phosphofructokinase (ppi-dependent, EC 2.7.1.90
   D-Fructose 1,6-bisphosphate + H+ + Phosphate → D-Fructose 6-phosphate + Diphosphate  (cytosol)
   Genes: k141_27_144

23. Glucose-1-phosphatase, EC 3.1.3.10
   D-Glucose 1-phosphate + H2O → D-Glucose + Phosphate  (periplasm)
   Genes: k141_1_4

24. Glycine-cleavage complex, EC 1.8.1.4
   Dihydrolipolprotein H2S2X + NAD+ → H+ + Lipoylprotein S2X + NADH  (cytosol)
   Genes: k141_11_1 or k141_63_171 or (k141_11_1 and k141_63_171) or (k141_57_343 and k141_57_404 and k141_63_171)

25. Phosphoenolpyruvate carboxykinase (GTP), EC 4.1.1.32
   GTP + Oxaloacetate → CO2 + GDP + Phosphoenolpyruvate  (cytosol)
   Genes: k141_57_154

26. Phosphoglucomutase, EC 5.4.2.2, 5.4.2.5
   D-Glucose 1-phosphate ⇌ Alpha-D-glucose 6 phosphate  (cytosol)
   Genes: k141_63_187

27. Phosphoglycerate mutase, EC 5.4.2.1, 5.4.2.11, 5.4.2.12
   D-Glycerate 2-phosphate ⇌ 3-Phospho-D-glycerate  (cytosol)
   Genes: k141_27_61 or k141_63_115

28. 1,4-alpha-glucan branching enzyme (glycogen -> bglycogen), EC 2.4.1.18
   Glycogen C6H10O5 → Branching glycogen  (cytosol)
   Genes: k141_11_26 or k141_27_246

29. Glycogen debranching enzyme (bglycogen -> glycogen), EC 2.4.1.18
   Branching glycogen → Glycogen C6H10O5  (cytosol)
   Genes: k141_60_424

Genes: k141_35_87, k141_57_382, k141_50_1, k141_57_293, k141_63_117, k141_12_34, k141_27_20, k141_1_4, k141_35_221, k141_2_22, k141_10_29, k141_11_1, k141_63_171, k141_57_343, k141_57_404, k141_11_26, k141_27_246, k141_60_424, k141_49_62, k141_57_118, k141_57_403, k141_57_154, k141_27_144, k141_35_118, k141_63_187, k141_60_79, k141_27_61, k141_63_115, k141_12_28, k141_63_153, k141_63_154, k141_63_155, k141_61_62, k141_12_57, k141_18_22, k141_60_396